AGORA2 Pseudomonas aeruginosa AH16: Tryptophan metabolism
Organism: Pseudomonas aeruginosa AH16
20 reactions and 54 genes.
Reactions are grouped by the subsystem they have in other AGORA2 strains.

1. 5-Hydroxy-L-Tryptophan Decarboxy-Lyase, EC 4.1.1.28
   5-hydroxy-L-tryptophan + H+ -> CO2 + Serotonin  (cytoplasm)
   Genes: WP_016263164.1 or B223_RS0106330

2. 5-Hydroxyindoleacetaldehyde:Oxygen Oxidoreductase, EC 1.2.3.1
   (5-hydroxyindol-3-yl)acetaldehyde + H2O + O2 -> 5-Hydroxyindoleacetate + Hydrogen peroxide + H+  (cytoplasm)
   Genes: WP_016851719.1

3. 5-Hydroxykynurenamine Decarboxy-Lyase, EC 4.1.1.28
   5-hydroxykynurenine + H+ -> 5-Hydroxykynurenamine + CO2  (cytoplasm)
   Genes: B223_RS0106330 or WP_016263164.1

4. Acetyl Coenzyme A C-Acetyltransferase, EC 2.3.1.9
   2 Acetyl-CoA <-> Acetoacetyl-CoA + CoA  (cytoplasm)
   Genes: B223_RS0124335 or B223_RS0111130 or B223_RS0113260 or B223_RS0127690 or B223_RS0129315 or WP_003113978.1 or B223_RS0110860 or B223_RS0116060 or B223_RS0114100 or B223_RS0114100 or B223_RS0131130 or B223_RS0116060 or B223_RS0110860 or WP_003102247.1 or WP_003121716.1 or WP_003101465.1 or WP_003109714.1 or B223_RS0129315 or WP_003087747.1 or B223_RS0113260 or B223_RS0124335 or B223_RS0103795 or B223_RS0111130

5. anthranilate synthase, EC 4.1.3.27
   chorismate + L-glutamine -> anthranilate + L-glutamate + H+ + Pyruvate  (cytoplasm)
   Genes: 1208103.3.499_2.peg or 1208103.3.521_1.peg or 1208103.3.787_2.peg or 1208103.3.788_1.peg

6. anthranilate phosphoribosyltransferase, EC 2.4.2.18
   anthranilate + 5-Phospho-alpha-D-ribose 1-diphosphate -> Diphosphate + N-(5-Phospho-D-ribosyl)anthranilate  (cytoplasm)
   Genes: 1208103.3.498_5.peg

7. phosphoribosylanthranilate isomerase, EC 5.3.1.24
   N-(5-Phospho-D-ribosyl)anthranilate <-> 1-(2-Carboxyphenylamino)-1-deoxy-D-ribulose 5-phosphate  (cytoplasm)
   Genes: 1208103.3.5665_6.peg

8. indole-3-glycerol-phosphate synthase, EC 4.1.1.48
   1-(2-Carboxyphenylamino)-1-deoxy-D-ribulose 5-phosphate + H+ -> C-(3-Indolyl)-glycerol 3-phosphate + CO2 + H2O  (cytoplasm)
   Genes: 1208103.3.497_9.peg

9. tryptophan synthase (indoleglycerol phosphate), EC 4.2.1.20
   C-(3-Indolyl)-glycerol 3-phosphate + L-serine -> Glyceraldehyde 3-phosphate + H2O + L-tryptophan  (cytoplasm)
   Genes: 1208103.3.1761_10.peg or 1208103.3.1762_11.peg

10. (1S,2R)-1-C-(indol-3-yl)glycerol 3-phosphate, EC 4.2.1.20
   C-(3-Indolyl)-glycerol 3-phosphate <-> Glyceraldehyde 3-phosphate + Indole  (cytoplasm)
   Genes: (B223_RS0108850 and B223_RS0108845) or B223_RS0101730

11. tryptophan synthase (indole), EC 4.2.1.122, 4.2.1.20
   Indole + L-serine -> H2O + L-tryptophan  (cytoplasm)
   Genes: (B223_RS0108845 and B223_RS0108850) or B223_RS0101730

12. L-Tryptophan Decarboxy-Lyase, EC 4.1.1.28
   H+ + L-tryptophan -> CO2 + Tryptamine  (cytoplasm)
   Genes: B223_RS0106330 or WP_016263164.1

13. L-Tryptophan:Oxygen 2, 3-Oxidoreductase (Decyclizing), EC 1.13.11.11, 1.13.11.52
   O2 + L-tryptophan -> N-formyl-L-kynurenine  (cytoplasm)
   Genes: B223_RS0116195 or WP_003120044.1 or B223_RS0116195 or WP_003120044.1

14. N-Formyl-L-Kynurenine Amidohydrolase, EC 3.5.1.9
   N-formyl-L-kynurenine + H2O -> L-kynurenine + Formate + H+  (cytoplasm)
   Genes: B223_RS0122855 or WP_016851684.1

15. anthranilate synthase 2, EC 4.1.3.27
   chorismate + Ammonium -> anthranilate + H2O + H+ + Pyruvate  (cytoplasm)
   Genes: ((B223_RS0102585 or B223_RS0103880) and (B223_RS0102465 or B223_RS0103875)) or B223_RS0105985 or WP_003085630.1

16. 5-(2-Formylethyl)-4,6-dihydroxypicolinate: NADP+ Oxidoreductase
   5-(beta-Formylethyl)-4,6-dihydroxypicolinate + H2O + NADP+ <-> 5-(beta-Carboxyethyl)-4,6-dihydroxypicolinate + 2 H+ + NADPH  (cytoplasm)
   Genes: WP_003111187.1 or B223_RS0119680 or B223_RS0128450

17. 5-(2-Formylethyl)-4,6-dihydroxypicolinate: NAD+ Oxidoreductase
   5-(beta-Formylethyl)-4,6-dihydroxypicolinate + H2O + NAD+ <-> 5-(beta-Carboxyethyl)-4,6-dihydroxypicolinate + 2 H+ + NADH  (cytoplasm)
   Genes: B223_RS0119680 or WP_003111187.1 or B223_RS0128450

18. 3-Hydroxy-L-Kynurenine Hydrolase, EC 3.7.1.3
   H2O + 3-hydroxy-L-kynurenine -> 3-hydroxyanthranilate + L-alanine  (cytoplasm)
   Genes: B223_RS0122860

19. Catalase, EC 1.11.1.6
   2 3-hydroxyanthranilate + 4 O2 -> Cinnavalininate + 2 Hydrogen peroxide + 4 H+ + 2 superoxide  (cytoplasm)
   Genes: WP_003119166.1 or B223_RS0115125 or WP_003094881.1 or WP_003103909.1 or B223_RS0130155 or B223_RS0123490 or B223_RS0129555

20. Picolinic Acid Decarboxylase, EC 4.1.1.45
   cis,cis-2-amino-3-(3-oxoprop-1-enyl)but-2-enedioate + H+ -> 2-aminomuconate 6-semialdehyde(1-) + CO2  (cytoplasm)
   Genes: B223_RS0131615 or WP_003109982.1

Genes: WP_016263164.1, B223_RS0106330, WP_016851719.1, B223_RS0124335, B223_RS0111130, B223_RS0113260, B223_RS0127690, B223_RS0129315, WP_003113978.1, B223_RS0110860, B223_RS0116060, B223_RS0114100, B223_RS0131130, WP_003102247.1, WP_003121716.1, WP_003101465.1, WP_003109714.1, WP_003087747.1, B223_RS0103795, 1208103.3.498_5.peg, 1208103.3.499_2.peg, 1208103.3.521_1.peg, 1208103.3.787_2.peg, 1208103.3.788_1.peg, B223_RS0102585, B223_RS0103880, B223_RS0102465, B223_RS0103875, B223_RS0105985, WP_003085630.1, WP_003111187.1, B223_RS0119680, B223_RS0128450, B223_RS0122855, WP_016851684.1, B223_RS0122860, WP_003119166.1, B223_RS0115125, WP_003094881.1, WP_003103909.1, B223_RS0130155, B223_RS0123490, B223_RS0129555, 1208103.3.497_9.peg, B223_RS0131615, WP_003109982.1, 1208103.3.5665_6.peg, B223_RS0116195, WP_003120044.1, 1208103.3.1761_10.peg, 1208103.3.1762_11.peg, B223_RS0108845, B223_RS0108850, B223_RS0101730